One subsystem of Male whole body metabolic reconstruction, Harvey. (Digital-Metabolic-Twin-Centre/gpuGEM), a genome-scale metabolic model of Homo sapiens: 47122 reactions and 439 genes (part 204 of 230).
The model file names no subsystems; reactions are grouped by the subsystem or pathway that their identifiers have in BiGG, VMH, KEGG or MetaCyc, so a group may be only a fragment of its pathway.

reaction | equation | compartment | EC | gene rule | PMID
Thyroidgland_pac | Thyroidgland_pac [cytosol] ⇌ Thyroidgland_pac [extracellular space] | several | - | - | -
Thyroidgland_TREt | Thyroidgland_tre [extracellular space] ⇌ Thyroidgland_tre [cytosol] | several | - | - | -
Thyroidgland_RETINALt | Thyroidgland_retinal [cytosol] ⇌ Thyroidgland_retinal [extracellular space] | several | - | - | -
Thyroidgland_THBPTt | Thyroidgland_thbpt [cytosol] ⇌ Thyroidgland_thbpt [extracellular space] | several | - | - | -
Thyroidgland_LNELDCCRNtr | Thyroidgland_lneldccrn [extracellular space] ⇌ Thyroidgland_lneldccrn [cytosol] | several | - | - | -
Thyroidgland_PA_HStm | Thyroidgland_pa_hs [cytosol] ⇌ Thyroidgland_pa_hs [mitochondrion] | several | - | - | -
Thyroidgland_MLTHFtm | Thyroidgland_mlthf [cytosol] ⇌ Thyroidgland_mlthf [mitochondrion] | several | - | - | -
Thyroidgland_MMALtm | Thyroidgland_HC00900 [mitochondrion] ⇌ Thyroidgland_HC00900 [cytosol] | several | - | - | -
Thyroidgland_F1Ate | Thyroidgland_f1a [extracellular space] ⇌ Thyroidgland_f1a [compartment l] | several | - | - | -
Thyroidgland_GNCORE2t | Thyroidgland_gncore2 [Golgi apparatus] ⇌ Thyroidgland_gncore2 [cytosol] | several | - | - | -
Thyroidgland_GNCORE2te | Thyroidgland_gncore2 [cytosol] ⇌ Thyroidgland_gncore2 [extracellular space] | several | - | - | -
Thyroidgland_PGP_hs_tm | Thyroidgland_pgp_hs [mitochondrion] ⇌ Thyroidgland_pgp_hs [cytosol] | several | - | - | -
Thyroidgland_LTHSTRLtr | Thyroidgland_lthstrl [cytosol] ⇌ Thyroidgland_lthstrl [endoplasmic reticulum] | several | - | - | -
Thyroidgland_DXTRNt | Thyroidgland_dxtrn [cytosol] ⇌ Thyroidgland_dxtrn [extracellular space] | several | - | - | -
Thyroidgland_CO2t | Thyroidgland_co2 [extracellular space] ⇌ Thyroidgland_co2 [cytosol] | several | - | - | -
Thyroidgland_CO2ter | Thyroidgland_co2 [cytosol] ⇌ Thyroidgland_co2 [endoplasmic reticulum] | several | - | - | -
Thyroidgland_CO2tg | Thyroidgland_co2 [cytosol] ⇌ Thyroidgland_co2 [Golgi apparatus] | several | - | - | -
Thyroidgland_CO2tp | Thyroidgland_co2 [cytosol] ⇌ Thyroidgland_co2 [compartment x] | several | - | - | -
Thyroidgland_CO2tm | Thyroidgland_co2 [cytosol] ⇌ Thyroidgland_co2 [mitochondrion] | several | - | - | -
Thyroidgland_HYXNt | Thyroidgland_hxan [extracellular space] ⇌ Thyroidgland_hxan [cytosol] | several | - | SLC29A2 | -
Thyroidgland_HXANtx | Thyroidgland_hxan [cytosol] → Thyroidgland_hxan [compartment x] | several | - | - | -
Thyroidgland_PYDXNtr | Thyroidgland_pydxn [extracellular space] ⇌ Thyroidgland_pydxn [cytosol] | several | - | - | -
Thyroidgland_3MOX4HOXMte | Thyroidgland_3mox4hoxm [cytosol] → Thyroidgland_3mox4hoxm [extracellular space] | several | - | - | -
Thyroidgland_2M3OVACtm | Thyroidgland_2m3ovac [mitochondrion] → Thyroidgland_2m3ovac [cytosol] | several | - | - | -
Thyroidgland_2M3HVACte | Thyroidgland_2m3hvac [cytosol] → Thyroidgland_2m3hvac [extracellular space] | several | - | - | -
Thyroidgland_SPHMYLN1825_hs_SECt | Thyroidgland_sphmyln1825_hs [cytosol] → Thyroidgland_sphmyln1825_hs [extracellular space] | several | - | - | -
Thyroidgland_MMAt2e | Thyroidgland_mma [cytosol] ⇌ Thyroidgland_mma [extracellular space] | several | - | AQP8 | -
Thyroidgland_MHISTAte | Thyroidgland_mhista [cytosol] ⇌ Thyroidgland_mhista [extracellular space] | several | - | SLC22A3 | -
Thyroidgland_AGRMtm | Thyroidgland_agm [mitochondrion] ⇌ Thyroidgland_agm [cytosol] | several | - | - | -
Thyroidgland_AGRMte | Thyroidgland_agm [cytosol] ⇌ Thyroidgland_agm [extracellular space] | several | - | SLC22A2 | -
Thyroidgland_4HBZtm | Thyroidgland_4hbz [mitochondrion] ⇌ Thyroidgland_4hbz [cytosol] | several | - | - | -
Thyroidgland_PPBNGte | Thyroidgland_ppbng [cytosol] ⇌ Thyroidgland_ppbng [extracellular space] | several | - | - | -
Thyroidgland_GLCNte | Thyroidgland_glcn [cytosol] ⇌ Thyroidgland_glcn [extracellular space] | several | - | - | -
Thyroidgland_SPHGNSte | Thyroidgland_sphings [cytosol] ⇌ Thyroidgland_sphings [extracellular space] | several | - | - | -
Thyroidgland_FDPte | Thyroidgland_fdp [cytosol] ⇌ Thyroidgland_fdp [extracellular space] | several | - | - | -
Thyroidgland_LANOSTtr | Thyroidgland_lanost [endoplasmic reticulum] → Thyroidgland_lanost [cytosol] | several | - | - | -
Thyroidgland_LANOSTte | Thyroidgland_lanost [cytosol] → Thyroidgland_lanost [extracellular space] | several | - | - | -
Thyroidgland_GA1tl | Thyroidgland_ga1_hs [extracellular space] → Thyroidgland_ga1_hs [compartment l] | several | - | - | -
Thyroidgland_DHCRMtg | Thyroidgland_dhcrm_hs [cytosol] → Thyroidgland_dhcrm_hs [Golgi apparatus] | several | - | - | -
Thyroidgland_DHCRMter | Thyroidgland_dhcrm_hs [cytosol] → Thyroidgland_dhcrm_hs [endoplasmic reticulum] | several | - | - | -
Thyroidgland_GALSIDEter | Thyroidgland_galside_hs [cytosol] ⇌ Thyroidgland_galside_hs [endoplasmic reticulum] | several | - | - | -
Thyroidgland_Rtotalter | Thyroidgland_Rtotal [cytosol] ⇌ Thyroidgland_Rtotal [endoplasmic reticulum] | several | - | - | -
Thyroidgland_Rtotaltg | Thyroidgland_Rtotal [cytosol] ⇌ Thyroidgland_Rtotal [Golgi apparatus] | several | - | - | -
Thyroidgland_GD1Btl | Thyroidgland_gd1b_hs [cytosol] ⇌ Thyroidgland_gd1b_hs [compartment l] | several | - | - | -
Thyroidgland_GD3tlc | Thyroidgland_gd3_hs [compartment l] → Thyroidgland_gd3_hs [cytosol] | several | - | - | -
Thyroidgland_HMR_0182 | Thyroidgland_dcacoa [cytosol] ⇌ Thyroidgland_dcacoa [mitochondrion] | several | - | - | -
Thyroidgland_HMR_0770 | Thyroidgland_gluside_hs [cytosol] ⇌ Thyroidgland_gluside_hs [extracellular space] | several | - | GLTP | -
Thyroidgland_HMR_1135 | Thyroidgland_leuktrB4wcooh [cytosol] ⇌ Thyroidgland_leuktrB4wcooh [compartment x] | several | - | - | -
Thyroidgland_HMR_1242 | Thyroidgland_CE5947 [cytosol] ⇌ Thyroidgland_CE5947 [compartment x] | several | - | - | -
Thyroidgland_HMR_1311 | Thyroidgland_prostgh2 [cytosol] ⇌ Thyroidgland_prostgh2 [endoplasmic reticulum] | several | - | - | -
Thyroidgland_HMR_1620 | Thyroidgland_thcholstoic [cytosol] ⇌ Thyroidgland_thcholstoic [mitochondrion] | several | - | SLC27A5 or SLC27A2 | -
Thyroidgland_HMR_1630 | Thyroidgland_cholcoar [cytosol] ⇌ Thyroidgland_cholcoar [mitochondrion] | several | - | CYP8B1 | -
Thyroidgland_HMR_3106 | Thyroidgland_accoa [cytosol] ⇌ Thyroidgland_accoa [compartment x] | several | - | - | -
Thyroidgland_HMR_6385 | Thyroidgland_udpgal [cytosol] + Thyroidgland_ump [endoplasmic reticulum] → Thyroidgland_ump [cytosol] + Thyroidgland_udpgal [endoplasmic reticulum] | several | - | SLC35A2 | -
Thyroidgland_HMR_7198 | Thyroidgland_Ser_Gly_Ala_X_Gly [compartment l] ⇌ Thyroidgland_Ser_Gly_Ala_X_Gly [endoplasmic reticulum] | several | - | - | -
Thyroidgland_HMR_8476 | Thyroidgland_dcyt [cytosol] ⇌ Thyroidgland_dcyt [nucleus] | several | - | SLC29A1 or SLC29A2 | -
Thyroidgland_HMR_8505 | Thyroidgland_lald_L [cytosol] ⇌ Thyroidgland_lald_L [mitochondrion] | several | - | - | -
Thyroidgland_HMR_9627 | Thyroidgland_galgluside_hs [endoplasmic reticulum] ⇌ Thyroidgland_galgluside_hs [cytosol] | several | - | - | -
Thyroidgland_GALGLUSIDEtg | Thyroidgland_galgluside_hs [cytosol] ⇌ Thyroidgland_galgluside_hs [Golgi apparatus] | several | - | - | -
Thyroidgland_GALGLUSIDEtl | Thyroidgland_galgluside_hs [cytosol] ⇌ Thyroidgland_galgluside_hs [compartment l] | several | - | - | -
Thyroidgland_HMR_9639 | Thyroidgland_CE0074 [cytosol] ⇌ Thyroidgland_CE0074 [extracellular space] | several | - | - | -
Thyroidgland_EX_h2o2(e)_[bc] | Thyroidgland_h2o2 [extracellular space] ⇌ h2o2 [bc] | several | - | - | -
Thyroidgland_EX_co2(e)_[bc] | Thyroidgland_co2 [extracellular space] → RBC_co2 [bc] | several | - | - | -
Thyroidgland_EX_ppi(e)_[bc] | Thyroidgland_ppi [extracellular space] ⇌ Diphosphate [bc] | several | - | - | -
Thyroidgland_EX_nh4(e)_[bc] | Thyroidgland_nh4 [extracellular space] ⇌ Ammonium [bc] | several | - | - | -
Pthyroidgland_24_25DHVITD3tm | Pthyroidgland_2425dhvitd3 [mitochondrion] → Pthyroidgland_2425dhvitd3 [cytosol] | several | - | - | -
Pthyroidgland_24_25DHVITD3t | Pthyroidgland_2425dhvitd3 [cytosol] → Pthyroidgland_2425dhvitd3 [extracellular space] | several | - | - | -
Pthyroidgland_25HVITD3tin_m | Pthyroidgland_25hvitd3 [cytosol] → Pthyroidgland_25hvitd3 [mitochondrion] | several | - | - | -
Pthyroidgland_34DHOXPEGt | Pthyroidgland_34dhoxpeg [cytosol] ⇌ Pthyroidgland_34dhoxpeg [extracellular space] | several | - | - | -
Pthyroidgland_5ADTSTSTERONEte | Pthyroidgland_5adtststerone [extracellular space] ⇌ Pthyroidgland_5adtststerone [cytosol] | several | - | - | -
Pthyroidgland_5ADTSTSTERONEtr | Pthyroidgland_5adtststerone [endoplasmic reticulum] ⇌ Pthyroidgland_5adtststerone [cytosol] | several | - | - | -
Pthyroidgland_7THFtm | Pthyroidgland_7thf [mitochondrion] → Pthyroidgland_7thf [cytosol] | several | - | - | -
Pthyroidgland_ACGALtly | Pthyroidgland_acgal [compartment l] → Pthyroidgland_acgal [cytosol] | several | - | - | -
Pthyroidgland_ACGALtr | Pthyroidgland_acgal [cytosol] → Pthyroidgland_acgal [extracellular space] | several | - | - | -
Pthyroidgland_ACGAMtly | Pthyroidgland_acgam [compartment l] → Pthyroidgland_acgam [cytosol] | several | - | - | -
Pthyroidgland_ACNACNGAL14ACGLCGALGLUSIDEte | Pthyroidgland_acnacngal14acglcgalgluside_hs [extracellular space] ⇌ Pthyroidgland_acnacngal14acglcgalgluside_hs [cytosol] | several | - | - | -
Pthyroidgland_ACNACNGAL14ACGLCGALGLUSIDEtg | Pthyroidgland_acnacngal14acglcgalgluside_hs [Golgi apparatus] ⇌ Pthyroidgland_acnacngal14acglcgalgluside_hs [cytosol] | several | - | - | -
Pthyroidgland_ADEt | Pthyroidgland_ade [extracellular space] ⇌ Pthyroidgland_ade [cytosol] | several | - | SLC29A2 | -
Pthyroidgland_ADNt | Pthyroidgland_adn [extracellular space] ⇌ Pthyroidgland_adn [cytosol] | several | - | SLC29A2 or SLC29A1 | -
Pthyroidgland_ADNtm | Pthyroidgland_adn [cytosol] ⇌ Pthyroidgland_adn [mitochondrion] | several | - | SLC29A1 | -
Pthyroidgland_ARAB_Lt | Pthyroidgland_arab_L [extracellular space] ⇌ Pthyroidgland_arab_L [cytosol] | several | - | - | -
Pthyroidgland_ARACHDCOAtx | Pthyroidgland_arachdcoa [cytosol] ⇌ Pthyroidgland_arachdcoa [compartment x] | several | - | - | -
Pthyroidgland_ASCBt | Pthyroidgland_ascb_L [extracellular space] ⇌ Pthyroidgland_ascb_L [cytosol] | several | - | - | -
Pthyroidgland_BALAtmr | Pthyroidgland_ala_B [cytosol] ⇌ Pthyroidgland_ala_B [mitochondrion] | several | - | - | -
Pthyroidgland_CERT2rt | Pthyroidgland_gluside_hs [cytosol] ⇌ Pthyroidgland_gluside_hs [endoplasmic reticulum] | several | - | CERT1 | -
Pthyroidgland_CHSTEROLt1 | Pthyroidgland_chsterol [compartment l] ⇌ Pthyroidgland_chsterol [mitochondrion] | several | - | STARD3 | -
Pthyroidgland_CMPACNAtg | Pthyroidgland_cmp [Golgi apparatus] + Pthyroidgland_cmpacna [cytosol] ⇌ Pthyroidgland_cmp [cytosol] + Pthyroidgland_cmpacna [Golgi apparatus] | several | - | SLC35A1 | -
Pthyroidgland_CRVNCtr | Pthyroidgland_crvnc [extracellular space] ⇌ Pthyroidgland_crvnc [cytosol] | several | - | - | -
Pthyroidgland_CSPG_Atly | Pthyroidgland_cspg_a [extracellular space] → Pthyroidgland_cspg_a [compartment l] | several | - | - | -
Pthyroidgland_CSPG_Btly | Pthyroidgland_cspg_b [extracellular space] → Pthyroidgland_cspg_b [compartment l] | several | - | - | -
Pthyroidgland_DAGt | Pthyroidgland_dag_hs [extracellular space] ⇌ Pthyroidgland_dag_hs [cytosol] | several | - | - | -
Pthyroidgland_DECDPtm | Pthyroidgland_decdp [cytosol] ⇌ Pthyroidgland_decdp [mitochondrion] | several | - | - | -
Pthyroidgland_DHAAt1r | Pthyroidgland_dhdascb [extracellular space] ⇌ Pthyroidgland_dhdascb [cytosol] | several | - | SLC2A3 or SLC2A1 or SLC2A4 | -
Pthyroidgland_DHEAStr | Pthyroidgland_dheas [endoplasmic reticulum] ⇌ Pthyroidgland_dheas [cytosol] | several | - | - | -
Pthyroidgland_r2343 | Pthyroidgland_dheas [extracellular space] ⇌ Pthyroidgland_dheas [cytosol] | several | - | SLC22A10 | -
Pthyroidgland_DOLGLCP_Lter | 0.1 Pthyroidgland_dolglcp_L [cytosol] → 0.1 Pthyroidgland_dolglcp_L [endoplasmic reticulum] | several | - | - | -
Pthyroidgland_DOLICHOL_Lter | 0.1 Pthyroidgland_dolichol_L [endoplasmic reticulum] ⇌ 0.1 Pthyroidgland_dolichol_L [cytosol] | several | - | - | -
Pthyroidgland_ESTRADIOLt | Pthyroidgland_estradiol [extracellular space] ⇌ Pthyroidgland_estradiol [cytosol] | several | - | - | -
Pthyroidgland_ESTRIOLtr | Pthyroidgland_estriol [endoplasmic reticulum] ⇌ Pthyroidgland_estriol [cytosol] | several | - | - | -
Pthyroidgland_ESTRONEtr | Pthyroidgland_estrone [endoplasmic reticulum] ⇌ Pthyroidgland_estrone [cytosol] | several | - | - | -
Pthyroidgland_FADH2tru | Pthyroidgland_fadh2 [cytosol] → Pthyroidgland_fadh2 [endoplasmic reticulum] | several | - | - | -
Pthyroidgland_FADH2tx | Pthyroidgland_fadh2 [cytosol] ⇌ Pthyroidgland_fadh2 [compartment x] | several | - | - | -
Pthyroidgland_FADtru | Pthyroidgland_fad [endoplasmic reticulum] → Pthyroidgland_fad [cytosol] | several | - | - | -
Pthyroidgland_FADtx | Pthyroidgland_fad [cytosol] ⇌ Pthyroidgland_fad [compartment x] | several | - | - | -
Pthyroidgland_FE2t | Pthyroidgland_fe2 [extracellular space] → Pthyroidgland_fe2 [cytosol] | several | - | - | -
Pthyroidgland_FORtr | Pthyroidgland_for [cytosol] ⇌ Pthyroidgland_for [endoplasmic reticulum] | several | - | - | -
Pthyroidgland_FUCACNGALACGLCGALGLUSIDEte | Pthyroidgland_fucacngalacglcgalgluside_hs [extracellular space] ⇌ Pthyroidgland_fucacngalacglcgalgluside_hs [cytosol] | several | - | - | -
Pthyroidgland_FUCACNGALACGLCGALGLUSIDEtg | Pthyroidgland_fucacngalacglcgalgluside_hs [Golgi apparatus] ⇌ Pthyroidgland_fucacngalacglcgalgluside_hs [cytosol] | several | - | - | -
Pthyroidgland_FUCGALFUCGALACGLCGALGLUSIDEte | Pthyroidgland_fucgalfucgalacglcgalgluside_hs [extracellular space] ⇌ Pthyroidgland_fucgalfucgalacglcgalgluside_hs [cytosol] | several | - | - | -
Pthyroidgland_GALGALFUCFUCGALACGLCGALACGLCGAL14ACGLCGALGLUSIDEte | Pthyroidgland_galgalfucfucgalacglcgalacglcgal14acglcgalgluside_hs [extracellular space] ⇌ Pthyroidgland_galgalfucfucgalacglcgalacglcgal14acglcgalgluside_hs [cytosol] | several | - | - | -
Pthyroidgland_GALGALFUCFUCGALACGLCGALACGLCGAL14ACGLCGALGLUSIDEtg | Pthyroidgland_galgalfucfucgalacglcgalacglcgal14acglcgalgluside_hs [Golgi apparatus] ⇌ Pthyroidgland_galgalfucfucgalacglcgalacglcgal14acglcgalgluside_hs [cytosol] | several | - | - | -
Pthyroidgland_GALSIDEtg | Pthyroidgland_galside_hs [cytosol] ⇌ Pthyroidgland_galside_hs [Golgi apparatus] | several | - | - | -
Pthyroidgland_GALtly | Pthyroidgland_gal [compartment l] → Pthyroidgland_gal [cytosol] | several | - | - | -
Pthyroidgland_GDPtg | Pthyroidgland_gdp [cytosol] ⇌ Pthyroidgland_gdp [Golgi apparatus] | several | - | - | -
Pthyroidgland_GGLUCT | Pthyroidgland_gluala [extracellular space] → Pthyroidgland_ala_L [cytosol] + Pthyroidgland_5oxpro [cytosol] | several | - | GGCT | -
Pthyroidgland_ALAPAT4te | Pthyroidgland_ala_L [extracellular space] ⇌ Pthyroidgland_ala_L [cytosol] | several | - | SLC36A4 | -
Pthyroidgland_GLCtly | Pthyroidgland_glc_D [compartment l] → Pthyroidgland_glc_D [cytosol] | several | - | - | -
Pthyroidgland_GLXtp | Pthyroidgland_glx [cytosol] ⇌ Pthyroidgland_glx [compartment x] | several | - | - | -
Pthyroidgland_GLYC3Ptm | Pthyroidgland_glyc3p [cytosol] → Pthyroidgland_glyc3p [mitochondrion] | several | - | - | -
Pthyroidgland_GTHRDtr | Pthyroidgland_gthrd [cytosol] ⇌ Pthyroidgland_gthrd [endoplasmic reticulum] | several | - | - | -
Pthyroidgland_GULNter | Pthyroidgland_guln [endoplasmic reticulum] → Pthyroidgland_guln [cytosol] | several | - | - | -
Pthyroidgland_H2O2tm | Pthyroidgland_h2o2 [cytosol] → Pthyroidgland_h2o2 [mitochondrion] | several | - | - | -
Pthyroidgland_H2Otn | Pthyroidgland_h2o [nucleus] ⇌ Pthyroidgland_h2o [cytosol] | several | - | - | -
Pthyroidgland_H2Otg | Pthyroidgland_h2o [cytosol] ⇌ Pthyroidgland_h2o [Golgi apparatus] | several | - | - | -
Pthyroidgland_H2Otly | Pthyroidgland_h2o [cytosol] ⇌ Pthyroidgland_h2o [compartment l] | several | - | - | -
Pthyroidgland_H2Otp | Pthyroidgland_h2o [cytosol] ⇌ Pthyroidgland_h2o [compartment x] | several | - | - | -
Pthyroidgland_UREAt5 | Pthyroidgland_h2o [extracellular space] + Pthyroidgland_urea [extracellular space] ⇌ Pthyroidgland_h2o [cytosol] + Pthyroidgland_urea [cytosol] | several | - | SLC5A1 | -
Pthyroidgland_H2OGLYAQPt | Pthyroidgland_h2o [extracellular space] + Pthyroidgland_glyc [extracellular space] ⇌ Pthyroidgland_h2o [cytosol] + Pthyroidgland_glyc [cytosol] | several | - | AQP3 or AQP7 or AQP9 or AQP10 | -
Pthyroidgland_H2Ot | Pthyroidgland_h2o [extracellular space] ⇌ Pthyroidgland_h2o [cytosol] | several | - | - | -
Pthyroidgland_UREAtm | Pthyroidgland_urea [cytosol] ⇌ Pthyroidgland_urea [mitochondrion] | several | - | AQP9 | -
Pthyroidgland_UREAt | Pthyroidgland_urea [extracellular space] ⇌ Pthyroidgland_urea [cytosol] | several | - | SLC5A1 | -
Pthyroidgland_HAtly | Pthyroidgland_ha [extracellular space] → Pthyroidgland_ha [compartment l] | several | - | - | -
Pthyroidgland_HDCAter | Pthyroidgland_hdca [endoplasmic reticulum] → Pthyroidgland_hdca [cytosol] | several | - | - | -
Pthyroidgland_HDCAtr | Pthyroidgland_hdca [extracellular space] ⇌ Pthyroidgland_hdca [cytosol] | several | - | SLC27A5 | -
Pthyroidgland_HMGCOAtx | Pthyroidgland_hmgcoa [cytosol] ⇌ Pthyroidgland_hmgcoa [compartment x] | several | - | - | -
Pthyroidgland_HSAT1ly | Pthyroidgland_accoa [cytosol] + Pthyroidgland_hs_deg2 [compartment l] → Pthyroidgland_coa [cytosol] + Pthyroidgland_h [compartment l] + Pthyroidgland_hs_deg3 [compartment l] | several | - | - | -
Pthyroidgland_COAtp | Pthyroidgland_coa [cytosol] ⇌ Pthyroidgland_coa [compartment x] | several | - | - | -
Pthyroidgland_COAtr | Pthyroidgland_coa [cytosol] ⇌ Pthyroidgland_coa [endoplasmic reticulum] | several | - | - | -
Pthyroidgland_HSAT2ly | Pthyroidgland_accoa [cytosol] + Pthyroidgland_hs_deg7 [compartment l] → Pthyroidgland_coa [cytosol] + Pthyroidgland_h [compartment l] + Pthyroidgland_hs_deg8 [compartment l] | several | - | - | -
Pthyroidgland_HSAT3ly | Pthyroidgland_accoa [cytosol] + Pthyroidgland_hs_deg13 [compartment l] → Pthyroidgland_coa [cytosol] + Pthyroidgland_h [compartment l] + Pthyroidgland_hs_deg14 [compartment l] | several | - | - | -
Pthyroidgland_HSAT4ly | Pthyroidgland_accoa [cytosol] + Pthyroidgland_hs_deg19 [compartment l] → Pthyroidgland_coa [cytosol] + Pthyroidgland_h [compartment l] + Pthyroidgland_hs_deg20 [compartment l] | several | - | - | -
Pthyroidgland_HSPGt | Pthyroidgland_hspg [Golgi apparatus] → Pthyroidgland_hspg [extracellular space] | several | - | - | -
Pthyroidgland_HSPGtly | Pthyroidgland_hspg [extracellular space] → Pthyroidgland_hspg [compartment l] | several | - | - | -
Pthyroidgland_KSII_CORE2t | Pthyroidgland_ksii_core2 [Golgi apparatus] → Pthyroidgland_ksii_core2 [extracellular space] | several | - | - | -
Pthyroidgland_KSII_CORE2tly | Pthyroidgland_ksii_core2 [extracellular space] → Pthyroidgland_ksii_core2 [compartment l] | several | - | - | -
Pthyroidgland_LEUKTRA4t | Pthyroidgland_leuktrA4 [extracellular space] ⇌ Pthyroidgland_leuktrA4 [cytosol] | several | - | SLC22A10 | -
Pthyroidgland_LEUKTRA4tr | Pthyroidgland_leuktrA4 [cytosol] ⇌ Pthyroidgland_leuktrA4 [endoplasmic reticulum] | several | - | - | -
Pthyroidgland_LNELDCCRNt | Pthyroidgland_lneldccrn [cytosol] ⇌ Pthyroidgland_lneldccrn [mitochondrion] | several | - | SLC25A20 | -
Pthyroidgland_HMR_2673 | Pthyroidgland_crn [mitochondrion] + Pthyroidgland_lneldccrn [cytosol] ⇌ Pthyroidgland_crn [cytosol] + Pthyroidgland_lneldccrn [mitochondrion] | several | - | SLC22A9 or SLC22A1 or SLC25A20 or SLC25A29 or SLC22A4 | -
Pthyroidgland_r0997 | Pthyroidgland_crn [cytosol] + Pthyroidgland_c8crn [compartment x] → Pthyroidgland_crn [compartment x] + Pthyroidgland_c8crn [cytosol] | several | - | CROT | -
Pthyroidgland_r2434 | Pthyroidgland_crn [mitochondrion] + Pthyroidgland_c8crn [cytosol] ⇌ Pthyroidgland_crn [cytosol] + Pthyroidgland_c8crn [mitochondrion] | several | - | SLC25A20 | -
Pthyroidgland_r0998 | Pthyroidgland_crn [cytosol] + Pthyroidgland_pmtcrn [endoplasmic reticulum] ⇌ Pthyroidgland_pmtcrn [cytosol] + Pthyroidgland_crn [endoplasmic reticulum] | several | - | - | -
Pthyroidgland_r2509 | Pthyroidgland_crn [endoplasmic reticulum] + Pthyroidgland_ocdcea [cytosol] ⇌ Pthyroidgland_crn [cytosol] + Pthyroidgland_ocdcea [endoplasmic reticulum] | several | - | - | -
Pthyroidgland_r1003 | Pthyroidgland_crn [cytosol] + Pthyroidgland_lnlccrn [compartment x] → Pthyroidgland_crn [compartment x] + Pthyroidgland_lnlccrn [cytosol] | several | - | - | -
Pthyroidgland_r1005 | Pthyroidgland_crn [cytosol] + Pthyroidgland_HC10859 [mitochondrion] ⇌ Pthyroidgland_crn [mitochondrion] + Pthyroidgland_HC10859 [cytosol] | several | - | - | -
Pthyroidgland_r1401 | Pthyroidgland_btcoa [mitochondrion] + Pthyroidgland_crn [cytosol] ⇌ Pthyroidgland_crn [mitochondrion] + Pthyroidgland_btcoa [cytosol] | several | - | - | -
Pthyroidgland_HMR_2712 | Pthyroidgland_crn [cytosol] + Pthyroidgland_M02637 [mitochondrion] ⇌ Pthyroidgland_crn [mitochondrion] + Pthyroidgland_M02637 [cytosol] | several | - | SLC22A9 or SLC22A1 or SLC25A20 or SLC25A29 or SLC22A4 | -
Pthyroidgland_HMR_2748 | Pthyroidgland_crn [cytosol] + Pthyroidgland_lnlncgcrn [mitochondrion] ⇌ Pthyroidgland_crn [mitochondrion] + Pthyroidgland_lnlncgcrn [cytosol] | several | - | SLC22A9 or SLC22A1 or SLC25A20 or SLC25A29 or SLC22A4 | -
Pthyroidgland_HMR_2757 | Pthyroidgland_crn [cytosol] + Pthyroidgland_arachdcrn [mitochondrion] ⇌ Pthyroidgland_crn [mitochondrion] + Pthyroidgland_arachdcrn [cytosol] | several | - | SLC22A9 or SLC22A1 or SLC25A20 or SLC25A29 or SLC22A4 | -
Pthyroidgland_C204CRNt | Pthyroidgland_arachdcrn [cytosol] ⇌ Pthyroidgland_arachdcrn [mitochondrion] | several | - | SLC25A20 | -
Pthyroidgland_r1007 | Pthyroidgland_crn [cytosol] + Pthyroidgland_arachdcrn [endoplasmic reticulum] ⇌ Pthyroidgland_arachdcrn [cytosol] + Pthyroidgland_crn [endoplasmic reticulum] | several | - | - | -
Pthyroidgland_HMR_2884 | Pthyroidgland_crn [cytosol] + Pthyroidgland_lnlncgcrn [endoplasmic reticulum] ⇌ Pthyroidgland_crn [endoplasmic reticulum] + Pthyroidgland_lnlncgcrn [cytosol] | several | - | SLC22A5 | -
Pthyroidgland_LNLNCGCRNt | Pthyroidgland_lnlncgcrn [cytosol] ⇌ Pthyroidgland_lnlncgcrn [mitochondrion] | several | - | SLC25A20 | -
Pthyroidgland_HMR_2644 | Pthyroidgland_crn [cytosol] + Pthyroidgland_hpdcacrn [mitochondrion] ⇌ Pthyroidgland_crn [mitochondrion] + Pthyroidgland_hpdcacrn [cytosol] | several | - | SLC22A9 or SLC22A1 or SLC25A20 or SLC25A29 or SLC22A4 | -
Pthyroidgland_HMR_2722 | Pthyroidgland_crn [mitochondrion] + Pthyroidgland_tmndnccrn [cytosol] ⇌ Pthyroidgland_crn [cytosol] + Pthyroidgland_tmndnccrn [mitochondrion] | several | - | SLC22A9 or SLC22A1 or SLC25A20 or SLC25A29 or SLC22A4 | -
Pthyroidgland_r2513 | Pthyroidgland_crn [cytosol] + Pthyroidgland_lnlnca [endoplasmic reticulum] → Pthyroidgland_crn [endoplasmic reticulum] + Pthyroidgland_lnlnca [cytosol] | several | - | - | -
Pthyroidgland_HPDCACRNt | Pthyroidgland_hpdcacrn [cytosol] ⇌ Pthyroidgland_hpdcacrn [mitochondrion] | several | - | SLC25A20 | -
Pthyroidgland_OCDEAFABP1tc | 2 Pthyroidgland_ocdcea [cytosol] ⇌ 2 Pthyroidgland_ocdcea [endoplasmic reticulum] | several | - | FABP1 | -
Pthyroidgland_PMTCRNtr | Pthyroidgland_pmtcrn [extracellular space] ⇌ Pthyroidgland_pmtcrn [cytosol] | several | - | - | -
Pthyroidgland_LNLCt | Pthyroidgland_lnlc [extracellular space] ⇌ Pthyroidgland_lnlc [cytosol] | several | - | SLC27A5 | -
Pthyroidgland_MALTt1r | Pthyroidgland_malt [extracellular space] ⇌ Pthyroidgland_malt [cytosol] | several | - | SLC2A3 | -
Pthyroidgland_NADPHtru | Pthyroidgland_nadph [cytosol] → Pthyroidgland_nadph [endoplasmic reticulum] | several | - | - | -
Pthyroidgland_NADPHtxu | Pthyroidgland_nadph [cytosol] → Pthyroidgland_nadph [compartment x] | several | - | - | -
Pthyroidgland_NADPtru | Pthyroidgland_nadp [endoplasmic reticulum] → Pthyroidgland_nadp [cytosol] | several | - | - | -
Pthyroidgland_NADPtxu | Pthyroidgland_nadp [compartment x] → Pthyroidgland_nadp [cytosol] | several | - | - | -
Pthyroidgland_O2St | Pthyroidgland_o2s [cytosol] ⇌ Pthyroidgland_o2s [extracellular space] | several | - | - | -
Pthyroidgland_EX_o2s(e)_[bc] | Pthyroidgland_o2s [extracellular space] → Superoxide anion [bc] | several | - | - | -
Pthyroidgland_OCCOAtx | Pthyroidgland_occoa [cytosol] ⇌ Pthyroidgland_occoa [compartment x] | several | - | - | -
Pthyroidgland_OXAtp | Pthyroidgland_oxa [compartment x] → Pthyroidgland_oxa [cytosol] | several | - | - | -
Pthyroidgland_PAIL_HStn | Pthyroidgland_pail_hs [cytosol] ⇌ Pthyroidgland_pail_hs [nucleus] | several | - | - | -
Pthyroidgland_PAIL45P_HStn | Pthyroidgland_pail45p_hs [cytosol] ⇌ Pthyroidgland_pail45p_hs [nucleus] | several | - | - | -
Pthyroidgland_PAPStg | Pthyroidgland_paps [cytosol] ⇌ Pthyroidgland_paps [Golgi apparatus] | several | - | SLC35B2 | -
Pthyroidgland_PAPtg | Pthyroidgland_pap [Golgi apparatus] → Pthyroidgland_pap [cytosol] | several | - | - | -
Pthyroidgland_PCREATtmdiffir | Pthyroidgland_pcreat [mitochondrion] → Pthyroidgland_pcreat [cytosol] | several | - | - | -
Pthyroidgland_PEt | Pthyroidgland_pe_hs [extracellular space] ⇌ Pthyroidgland_pe_hs [cytosol] | several | - | - | -
Pthyroidgland_PE_HStm | Pthyroidgland_pe_hs [cytosol] ⇌ Pthyroidgland_pe_hs [mitochondrion] | several | - | - | -
Pthyroidgland_PGLYCt | Pthyroidgland_pglyc_hs [extracellular space] ⇌ Pthyroidgland_pglyc_hs [cytosol] | several | - | - | -
Pthyroidgland_PHEMEtm | Pthyroidgland_pheme [mitochondrion] ⇌ Pthyroidgland_pheme [cytosol] | several | - | - | -
Pthyroidgland_PHEMEe | Pthyroidgland_pheme [cytosol] → Pthyroidgland_pheme [extracellular space] | several | - | SLC46A1 or FLVCR1 | -
Pthyroidgland_PItg | Pthyroidgland_pi [Golgi apparatus] → Pthyroidgland_pi [cytosol] | several | - | - | -
Pthyroidgland_PPPG9tm | Pthyroidgland_pppg9 [cytosol] ⇌ Pthyroidgland_pppg9 [mitochondrion] | several | - | - | -
Pthyroidgland_PSt3 | Pthyroidgland_ps_hs [extracellular space] ⇌ Pthyroidgland_ps_hs [cytosol] | several | - | - | -
Pthyroidgland_Rtotaltl | Pthyroidgland_Rtotal [cytosol] ⇌ Pthyroidgland_Rtotal [compartment l] | several | - | - | -
Pthyroidgland_SARCStp | Pthyroidgland_sarcs [cytosol] → Pthyroidgland_sarcs [compartment x] | several | - | - | -
Pthyroidgland_Ser_Thrtg | Pthyroidgland_Ser_Thr [Golgi apparatus] ⇌ Pthyroidgland_Ser_Thr [compartment l] | several | - | - | -
Pthyroidgland_SGALSIDEtg | Pthyroidgland_sgalside_hs [cytosol] ⇌ Pthyroidgland_sgalside_hs [Golgi apparatus] | several | - | - | -
Pthyroidgland_SGALSIDEtl | Pthyroidgland_sgalside_hs [cytosol] ⇌ Pthyroidgland_sgalside_hs [compartment l] | several | - | - | -
Pthyroidgland_SPHINGStl | Pthyroidgland_sphings [cytosol] ⇌ Pthyroidgland_sphings [compartment l] | several | - | - | -
Pthyroidgland_THFtm | Pthyroidgland_thf [cytosol] ⇌ Pthyroidgland_thf [mitochondrion] | several | - | - | -
Pthyroidgland_TSTSTERONEtr | Pthyroidgland_tststerone [endoplasmic reticulum] ⇌ Pthyroidgland_tststerone [cytosol] | several | - | - | -
Pthyroidgland_TSTSTERONEt | Pthyroidgland_tststerone [extracellular space] ⇌ Pthyroidgland_tststerone [cytosol] | several | - | - | -
Pthyroidgland_UDPACGALtl | Pthyroidgland_udpacgal [cytosol] ⇌ Pthyroidgland_udpacgal [compartment l] | several | - | - | -
Pthyroidgland_UDPtl | Pthyroidgland_udp [cytosol] ⇌ Pthyroidgland_udp [compartment l] | several | - | - | -
Pthyroidgland_UDPXYLter | Pthyroidgland_ump [endoplasmic reticulum] + Pthyroidgland_udpxyl [cytosol] ⇌ Pthyroidgland_ump [cytosol] + Pthyroidgland_udpxyl [endoplasmic reticulum] | several | - | - | -
Pthyroidgland_UDPGALtg | Pthyroidgland_udpgal [cytosol] + Pthyroidgland_ump [Golgi apparatus] ⇌ Pthyroidgland_udpgal [Golgi apparatus] + Pthyroidgland_ump [cytosol] | several | - | SLC35A2 | -
Pthyroidgland_UDPGLCAtg | Pthyroidgland_udpglcur [Golgi apparatus] + Pthyroidgland_ump [cytosol] ⇌ Pthyroidgland_udpglcur [cytosol] + Pthyroidgland_ump [Golgi apparatus] | several | - | - | -
Pthyroidgland_UDPGLCURtr | Pthyroidgland_udpglcur [extracellular space] ⇌ Pthyroidgland_udpglcur [cytosol] | several | - | - | -
Pthyroidgland_UDPXYLtg | Pthyroidgland_ump [Golgi apparatus] + Pthyroidgland_udpxyl [cytosol] ⇌ Pthyroidgland_ump [cytosol] + Pthyroidgland_udpxyl [Golgi apparatus] | several | - | SLC35B4 | -
Pthyroidgland_UGALNACtg | Pthyroidgland_ump [Golgi apparatus] + Pthyroidgland_udpacgal [cytosol] ⇌ Pthyroidgland_udpacgal [Golgi apparatus] + Pthyroidgland_ump [cytosol] | several | - | SLC35A2 | -
Pthyroidgland_UGLCNACtg | Pthyroidgland_uacgam [cytosol] + Pthyroidgland_ump [Golgi apparatus] ⇌ Pthyroidgland_uacgam [Golgi apparatus] + Pthyroidgland_ump [cytosol] | several | - | SLC35D2 | -
Pthyroidgland_XOL27OHtm | Pthyroidgland_xol27oh [endoplasmic reticulum] ⇌ Pthyroidgland_xol27oh [mitochondrion] | several | - | - | -
Pthyroidgland_XOLTRI24tc | Pthyroidgland_xoltri24 [endoplasmic reticulum] ⇌ Pthyroidgland_xoltri24 [cytosol] | several | - | - | -
Pthyroidgland_XOLTRI24te | Pthyroidgland_xoltri24 [cytosol] ⇌ Pthyroidgland_xoltri24 [extracellular space] | several | - | - | -
Pthyroidgland_XOLTRI27tc | Pthyroidgland_xoltri27 [endoplasmic reticulum] ⇌ Pthyroidgland_xoltri27 [cytosol] | several | - | - | -
Pthyroidgland_XOLTRI27te | Pthyroidgland_xoltri27 [cytosol] ⇌ Pthyroidgland_xoltri27 [extracellular space] | several | - | - | -
Pthyroidgland_XSERtg | Pthyroidgland_xser [endoplasmic reticulum] → Pthyroidgland_xser [Golgi apparatus] | several | - | - | -
Pthyroidgland_XYLtly | Pthyroidgland_xyl_D [compartment l] → Pthyroidgland_xyl_D [cytosol] | several | - | - | -
Pthyroidgland_XYLt | Pthyroidgland_xyl_D [extracellular space] ⇌ Pthyroidgland_xyl_D [cytosol] | several | - | - | -
Pthyroidgland_r0907 | Pthyroidgland_ptrc [mitochondrion] ⇌ Pthyroidgland_ptrc [cytosol] | several | - | - | -
Pthyroidgland_r0954 | Pthyroidgland_mev_R [cytosol] ⇌ Pthyroidgland_mev_R [compartment x] | several | - | SLC16A1 | -
Pthyroidgland_r1051 | Pthyroidgland_chsterol [compartment l] ⇌ Pthyroidgland_chsterol [endoplasmic reticulum] | several | - | - | -
Pthyroidgland_r1429 | Pthyroidgland_glyc3p [cytosol] ⇌ Pthyroidgland_glyc3p [compartment x] | several | - | - | -
Pthyroidgland_r2473 | Pthyroidgland_pi [endoplasmic reticulum] + Pthyroidgland_g6p [cytosol] → Pthyroidgland_pi [cytosol] + Pthyroidgland_g6p [endoplasmic reticulum] | several | - | SLC37A4 | -
Pthyroidgland_r2532 | Pthyroidgland_asn_L [extracellular space] ⇌ Pthyroidgland_asn_L [cytosol] | several | - | SLC43A1 | -
Pthyroidgland_r2534 | Pthyroidgland_thr_L [extracellular space] ⇌ Pthyroidgland_thr_L [cytosol] | several | - | SLC43A1 | -
Pthyroidgland_r2537 | Pthyroidgland_lnlncgcoa [cytosol] ⇌ Pthyroidgland_lnlncgcoa [endoplasmic reticulum] | several | - | - | -
Pthyroidgland_3HBCOARc | Pthyroidgland_3hbcoa_R [mitochondrion] ⇌ Pthyroidgland_3hbcoa_R [cytosol] | several | - | DBI | -
Pthyroidgland_BCRNe | Pthyroidgland_3bcrn [cytosol] → Pthyroidgland_3bcrn [extracellular space] | several | - | - | -
Pthyroidgland_PCHOLHSTDe | Pthyroidgland_pchol_hs [cytosol] → Pthyroidgland_pchol_hs [extracellular space] | several | - | - | -
Pthyroidgland_PMTCOAFABP1tc | 2 Pthyroidgland_pmtcoa [cytosol] ⇌ 2 Pthyroidgland_pmtcoa [endoplasmic reticulum] | several | - | FABP1 | -
Pthyroidgland_AHCYStd | Pthyroidgland_ahcys [mitochondrion] ⇌ Pthyroidgland_ahcys [cytosol] | several | - | - | -
Pthyroidgland_AMETtd | Pthyroidgland_amet [cytosol] ⇌ Pthyroidgland_amet [mitochondrion] | several | - | - | -
Pthyroidgland_DATPtm | Pthyroidgland_datp [cytosol] → Pthyroidgland_datp [mitochondrion] | several | - | - | -
Pthyroidgland_DCTPtm | Pthyroidgland_dctp [cytosol] → Pthyroidgland_dctp [mitochondrion] | several | - | - | -
Pthyroidgland_DGTPtm | Pthyroidgland_dgtp [cytosol] → Pthyroidgland_dgtp [mitochondrion] | several | - | - | -
Pthyroidgland_DHAPtc | Pthyroidgland_dhap [mitochondrion] → Pthyroidgland_dhap [cytosol] | several | - | - | -
Pthyroidgland_DTTPtm | Pthyroidgland_dttp [cytosol] → Pthyroidgland_dttp [mitochondrion] | several | - | - | -
Pthyroidgland_FRDPtcr | Pthyroidgland_frdp [cytosol] ⇌ Pthyroidgland_frdp [endoplasmic reticulum] | several | - | - | -
Pthyroidgland_5MTAte | Pthyroidgland_5mta [extracellular space] ⇌ Pthyroidgland_5mta [cytosol] | several | - | - | -
Pthyroidgland_AICARte | Pthyroidgland_aicar [extracellular space] ⇌ Pthyroidgland_aicar [cytosol] | several | - | - | -
Pthyroidgland_CBASPte | Pthyroidgland_cbasp [extracellular space] ⇌ Pthyroidgland_cbasp [cytosol] | several | - | - | -
Pthyroidgland_IDOURte | Pthyroidgland_idour [extracellular space] ⇌ Pthyroidgland_idour [cytosol] | several | - | - | -
Pthyroidgland_DCMPtr | Pthyroidgland_dcmp [extracellular space] ⇌ Pthyroidgland_dcmp [cytosol] | several | - | - | -
Pthyroidgland_DCMPtm | Pthyroidgland_dcmp [mitochondrion] ⇌ Pthyroidgland_dcmp [cytosol] | several | - | - | -
Pthyroidgland_DMGLYtr | Pthyroidgland_dmgly [extracellular space] ⇌ Pthyroidgland_dmgly [cytosol] | several | - | - | -
Pthyroidgland_ETHAMPtr | Pthyroidgland_ethamp [extracellular space] ⇌ Pthyroidgland_ethamp [cytosol] | several | - | - | -
Pthyroidgland_FUMtr | Pthyroidgland_fum [extracellular space] ⇌ Pthyroidgland_fum [cytosol] | several | - | - | -
Pthyroidgland_G3PCtr | Pthyroidgland_g3pc [extracellular space] ⇌ Pthyroidgland_g3pc [cytosol] | several | - | - | -
Pthyroidgland_GLCURtr | Pthyroidgland_glcur [extracellular space] ⇌ Pthyroidgland_glcur [cytosol] | several | - | - | -
Pthyroidgland_GLCURter | Pthyroidgland_glcur [cytosol] → Pthyroidgland_glcur [endoplasmic reticulum] | several | - | - | -
Pthyroidgland_XMPtr | Pthyroidgland_xmp [extracellular space] ⇌ Pthyroidgland_xmp [cytosol] | several | - | - | -
Pthyroidgland_IMPtr | Pthyroidgland_imp [extracellular space] ⇌ Pthyroidgland_imp [cytosol] | several | - | - | -
Pthyroidgland_4AABUTNt | Pthyroidgland_4aabutn [extracellular space] ⇌ Pthyroidgland_4aabutn [cytosol] | several | - | - | -
Pthyroidgland_5HPETtd | Pthyroidgland_5HPET [cytosol] ⇌ Pthyroidgland_5HPET [extracellular space] | several | - | - | -
Pthyroidgland_7DHCHSTEROLtd | Pthyroidgland_7dhchsterol [cytosol] ⇌ Pthyroidgland_7dhchsterol [extracellular space] | several | - | - | -
Pthyroidgland_AMETt | Pthyroidgland_amet [cytosol] ⇌ Pthyroidgland_amet [extracellular space] | several | - | SLC25A26 or SLC25A26 or SLC25A26 | -
Pthyroidgland_CE0955tr | Pthyroidgland_CE0955 [endoplasmic reticulum] ⇌ Pthyroidgland_CE0955 [cytosol] | several | - | - | -
Pthyroidgland_FORGLUt | Pthyroidgland_forglu [cytosol] ⇌ Pthyroidgland_forglu [extracellular space] | several | - | - | -
Pthyroidgland_HGENTISt | Pthyroidgland_hgentis [cytosol] ⇌ Pthyroidgland_hgentis [extracellular space] | several | - | - | -
Pthyroidgland_LTHSTRLt | Pthyroidgland_lthstrl [cytosol] ⇌ Pthyroidgland_lthstrl [extracellular space] | several | - | - | -
Pthyroidgland_MEV_Rt | Pthyroidgland_mev_R [cytosol] ⇌ Pthyroidgland_mev_R [extracellular space] | several | - | - | -
Pthyroidgland_PSERtr | Pthyroidgland_pser_L [cytosol] ⇌ Pthyroidgland_pser_L [extracellular space] | several | - | - | -
Pthyroidgland_TREt | Pthyroidgland_tre [extracellular space] ⇌ Pthyroidgland_tre [cytosol] | several | - | - | -
Pthyroidgland_LEULEUt | Pthyroidgland_leuleu [cytosol] ⇌ Pthyroidgland_leuleu [extracellular space] | several | - | - | -
Pthyroidgland_THBPTt | Pthyroidgland_thbpt [cytosol] ⇌ Pthyroidgland_thbpt [extracellular space] | several | - | - | -
Pthyroidgland_GLYCLTtm | Pthyroidgland_glyclt [mitochondrion] ⇌ Pthyroidgland_glyclt [cytosol] | several | - | - | -
Pthyroidgland_LHCYSTINt | Pthyroidgland_Lhcystin [cytosol] ⇌ Pthyroidgland_Lhcystin [extracellular space] | several | - | - | -
Pthyroidgland_PA_HStm | Pthyroidgland_pa_hs [cytosol] ⇌ Pthyroidgland_pa_hs [mitochondrion] | several | - | - | -
Pthyroidgland_ETHAt | Pthyroidgland_etha [extracellular space] ⇌ Pthyroidgland_etha [cytosol] | several | - | - | -
Pthyroidgland_F1Ate | Pthyroidgland_f1a [extracellular space] ⇌ Pthyroidgland_f1a [compartment l] | several | - | - | -
Pthyroidgland_PGP_hs_tm | Pthyroidgland_pgp_hs [mitochondrion] ⇌ Pthyroidgland_pgp_hs [cytosol] | several | - | - | -
Pthyroidgland_LTHSTRLtr | Pthyroidgland_lthstrl [cytosol] ⇌ Pthyroidgland_lthstrl [endoplasmic reticulum] | several | - | - | -
Pthyroidgland_DXTRNt | Pthyroidgland_dxtrn [cytosol] ⇌ Pthyroidgland_dxtrn [extracellular space] | several | - | - | -
Pthyroidgland_CO2t | Pthyroidgland_co2 [extracellular space] ⇌ Pthyroidgland_co2 [cytosol] | several | - | - | -
Pthyroidgland_CO2ter | Pthyroidgland_co2 [cytosol] ⇌ Pthyroidgland_co2 [endoplasmic reticulum] | several | - | - | -
Pthyroidgland_CO2tg | Pthyroidgland_co2 [cytosol] ⇌ Pthyroidgland_co2 [Golgi apparatus] | several | - | - | -
Pthyroidgland_CO2tp | Pthyroidgland_co2 [cytosol] ⇌ Pthyroidgland_co2 [compartment x] | several | - | - | -
Pthyroidgland_CO2tm | Pthyroidgland_co2 [cytosol] ⇌ Pthyroidgland_co2 [mitochondrion] | several | - | - | -
Pthyroidgland_PYDAMtr | Pthyroidgland_pydam [extracellular space] ⇌ Pthyroidgland_pydam [cytosol] | several | - | - | -
Pthyroidgland_3MOX4HOXMte | Pthyroidgland_3mox4hoxm [cytosol] → Pthyroidgland_3mox4hoxm [extracellular space] | several | - | - | -
Pthyroidgland_3MGLUTACtm | Pthyroidgland_3mglutac [mitochondrion] → Pthyroidgland_3mglutac [cytosol] | several | - | - | -
Pthyroidgland_3MGLUTACte | Pthyroidgland_3mglutac [cytosol] → Pthyroidgland_3mglutac [extracellular space] | several | - | - | -
Pthyroidgland_PPBNGte | Pthyroidgland_ppbng [cytosol] ⇌ Pthyroidgland_ppbng [extracellular space] | several | - | - | -
Pthyroidgland_AMETAMte | Pthyroidgland_ametam [cytosol] ⇌ Pthyroidgland_ametam [extracellular space] | several | - | - | -
Pthyroidgland_GLCNte | Pthyroidgland_glcn [cytosol] ⇌ Pthyroidgland_glcn [extracellular space] | several | - | - | -
Pthyroidgland_SPHGNSte | Pthyroidgland_sphings [cytosol] ⇌ Pthyroidgland_sphings [extracellular space] | several | - | - | -
Pthyroidgland_FDPte | Pthyroidgland_fdp [cytosol] ⇌ Pthyroidgland_fdp [extracellular space] | several | - | - | -

Subsystem: Transport